One subsystem of Lactobacillus plantarum strain RI-029 (Tjmoutinho/Lactobacillus), a genome-scale metabolic model of Lactiplantibacillus plantarum: 7 reactions and 4 genes.
The model file names no subsystems; reactions are grouped by the subsystem or pathway that their identifiers have in BiGG, VMH, KEGG or MetaCyc, so a group may be only a fragment of its pathway.

- H2O + NAD + D-Erythrose4-phosphate => NADH + 2 H+ + 4-Phosphoerythronate in the cytosol. D-erythrose 4-phosphate:NAD+ oxidoreductase (EC 1.2.1.72), encoded by 1590_._624_._peg_._2011.
- ATP + Pyridoxal <=> ADP + Pyridoxal phosphate + H+ in the cytosol. ATP:pyridoxal 5'-phosphotransferase (EC 2.7.1.35), encoded by 1590_._624_._peg_._2979.
- H2O + 4-(Phosphonooxy)-threonine => Phosphate + 4-Hydroxy-L-threonine in the cytosol. O-Phospho-4-hydroxy-L-threonine phospho-lyase (adding water) (EC 4.2.3.1), encoded by 1590_._624_._peg_._2583.
- ATP + Pyridoxol <=> ADP + H+ + Pyridoxine phosphate in the cytosol. ATP:pyridoxine 5'-phosphotransferase (EC 2.7.1.-, 2.7.1.35), encoded by 1590_._624_._peg_._2979.
- ATP + PM <=> ADP + H+ + Pyridoxamine phosphate in the cytosol. ATP:pyridoxal 5'-phosphotransferase (EC 2.7.1.35), encoded by 1590_._624_._peg_._2979.
- 2-Oxoglutarate + 4-(Phosphonooxy)-threonine <=> L-Glutamate + 2-Oxo-3-hydroxy-4-phosphobutanoate in the cytosol. O-Phospho-4-hydroxy-L-threonine:2-oxoglutarate aminotransferase (EC 2.6.1.52), encoded by 1590_._624_._peg_._954.
- L-Glutamine + Glyceraldehyde3-phosphate + D-Ribulose5-phosphate => 3 H2O + Phosphate + Pyridoxal phosphate + L-Glutamate + H+ in the cytosol. Pyridoxal 5-phosphate synthase, no gene assigned.

Genes: 1590_._624_._peg_._2011, 1590_._624_._peg_._2979, 1590_._624_._peg_._2583, 1590_._624_._peg_._954

Subsystem: Vitamin B6 metabolism